# Nitrogen cycle - Nostoc sp. PCC 7120
KEGG pathway ana01310
Organism: Nostoc sp. PCC 7120 (Prokaryotes > Bacteria > Cyanobacteriota > Nostoc)
Genes are placed on KEGG's reference pathway by orthology. The organism may not use every step.
Class: Pathway map

This map is essentially the same as map00910 Nitrogen metabolism, but an emphasis here is how chemical compounds are transformed as a biogeochemical cycle and how different microorganisms are involved in specific transformation processes represented by KEGG module M numbers. They include: nitrogen fixation of converting atmospheric nitrogen to ammonia by diazotrophs, such as Rhizobium and Klebsiella, nitrification or oxidation of ammonia to nitrite and nitrate by denitrifying bacteria, such as Nitrosospira, denitrification or reduction of nitrate ultimately to molecular nitrogen by denitrifying bacteria, such as Pseudomonas, dissimilatory nitrate reduction from nitrate to ammonia by many bacteria including Enterobacteria, and annamox or anaerobic ammonium oxidation for conversion of nitrite and ammonium ion directly to molecular nitrogen by certain Planctomycetota. In the nitrogen cycle, eukaryotes are involved only in the energy-consuming assimilatory nitrate reduction. More details of organism groups responsible for each transformation step can be viewed from Taxonomy mapping.

## Assimilatory nitrate reduction, nitrate => ammonia (module M00531, complete in this genome)
(1) Nitrate => Nitrite. Nitrite + H2O + 2 Oxidized ferredoxin <=> Nitrate + 2 Reduced ferredoxin (R00791, EC 1.7.7.2). Catalysed by ferredoxin-nitrate reductase: narB (alr0612).
(2) Nitrite => Ammonia. Ammonia + 2 H2O + 6 Oxidized ferredoxin <=> Nitrite + 6 Reduced ferredoxin + 6 H+ (R00790, EC 1.7.7.1). Catalysed by ferredoxin-nitrite reductase: nirA (alr0607).

## Further reactions
  Nitrogen => Ammonia. 16 ATP + Nitrogen + 8 Reduced ferredoxin + 8 H+ + 16 H2O <=> 16 Orthophosphate + 16 ADP + 8 Oxidized ferredoxin + 2 Ammonia + Hydrogen (R05185, EC 1.18.6.1). Catalysed by nitrogenase molybdenum-iron protein alpha chain: nifD (all1454); nitrogenase iron protein NifH: nifH (all1455), nifH2 (alr0874); nitrogenase molybdenum-iron protein beta chain: nifK (all1440).

## Modules complete in this genome
  Assimilatory nitrate reduction, nitrate => ammonia (M00531)
  Nitrogen fixation, nitrogen => ammonia (M00175)
